Organism: Escherichia coli
Category: Metabolic

Description
Phospholipids are membrane components in E. coli. The major phospholipids of E. coli are phosphatidylethanolamine, phosphatidylglycerol and cardiolipin. All phospholipids contain sn-glycerol-3-phosphate esterified with fatty acids at the sn-1 and sn-2 positions. The reaction starts from a glycerone phosphate (dihydroxyacetone phosphate) produced in glycolysis. The glycerone phosphate is transformed to a sn-glycerol 3-phosphate (glycerol 3 phosphate) by NADPH driven glycerol-3-phosphate dehydrogenase. Sn-glycerol 3-phosphate is transformed to a 1-acyl-sn-glycerol 3-phosphate(1-oleyl-2-lyso-phosphatidate , 1-palmitoylglycerol 3-phosphate , 1-stearoyl-sn-glycerol 3-phosphate). This can be achieve by a sn-glycerol-3-phosphate 1-0-acyltransferase that interacts either with a long-chain acyl-CoA or with an acyl-[acp]. The 1-acyl-sn-glycerol 3-phosphate is transformed into a 1,2-diacyl-sn-glycerol 3-phosphate through a 1-acylglycerol-3-phosphate O-acyltransferase. This compound is then converted into a CPD-diacylglycerol through a CTP (phosphatidate cytididyltransferase. CPD-diacylglycerol can be transformed either to a L-1-phosphatidylserine or a L-1-phosphatidylglycerol-phosphate through a phosphatidylserine synthase or a phosphatidylglycerophosphate synthase respectively. The L-1-phosphatidylserine transforms into L-1-phosphatidylethanolamine through a phosphatidylserine decarboxylase, o the other hand L-1-phosphatidylglycerol-phosphate gets transformed into a L-1-phosphatidyl-glycerol through a phosphatidylglycerophosphatase. These 2 products combines produce a cardiolipin and a ethanolamine. The L-1 phosphatidyl-glycerol can also interact with cardiolipin synthase resulting in a glycerol and a cardiolipin.

References
PMID 26443744

Pathway: Phospholipid Biosynthesis CL(10:0/16:0/20:0/26:1(11Z)) (PW756856)